One subsystem of RehMBEL1391 (m-jahn/genome-scale-models), a genome-scale metabolic model of Cupriavidus necator H16: 19 reactions and 88 genes.

reaction | equation | compartment | EC | gene rule | PMID
3-hydroxyisobutyrate dehydrogenase | NAD+ + (S)-3-Hydroxyisobutyrate <-> Nicotinamide adenine dinucleotide -reduced + (S)-Methylmalonate semialdehyde + H+ | cytosol | 1.1.1.31 | H16_B1657 or H16_A1239 or H16_B1190 or H16_A1562 or H16_B1750 | -
beta-alanine--pyruvate transaminase | L-Alanine + (S)-Methylmalonate semialdehyde <-> L-3-Amino-isobutanoate + Pyruvate | cytosol | 2.6.1.18 | H16_A0272 | -
aldehyde dehydrogenase (NAD+) | NAD+ + H2O + (S)-Methylmalonate semialdehyde -> 2 H+ + Methylmalonate + Nicotinamide adenine dinucleotide -reduced | cytosol | 1.2.1.3 | H16_B0833 or H16_B1735 or H16_B2444 or H16_A0745 or H16_A1114 or H16_B1534 or H16_B0212 or H16_B1835 or H16_A0232 or H16_B0421 or H16_B0737 or H16_B1751 or H16_A1495 or H16_B1960 | -
unclear reaction | H+ + Methylmalonate + CoA -> H2O + (R)-Methylmalonyl-CoA | cytosol | - | - | -
methylmalonyl-CoA epimerase | (R)-Methylmalonyl-CoA <-> (S)-Methylmalonyl-CoA | cytosol | 5.1.99.1 | H16_A3551 | -
3-isopropylmalate dehydrogenase | NAD+ + 3-Carboxy-2-hydroxy-4-methylpentanoate -> Nicotinamide adenine dinucleotide -reduced + H+ + 3-Carboxy-4-methyl-2-oxopentanoate | cytosol | 1.1.1.85 | H16_A0477 or H16_A2619 or H16_A2133 | -
L-amino-acid oxidase | L-Isoleucine + H2O + Oxygen <-> H2O2 + Ammonium + (S)-3-Methyl-2-oxopentanoate | cytosol | 1.4.3.2 | H16_A0856 or H16_A0845 | -
acetyl-CoA acyltransferase | CoA + 2-Methylacetoacetyl-CoA -> Propanoyl-CoA + Acetyl-CoA | cytosol | 2.3.1.16 | H16_A0462 or H16_B0200 or H16_A1290 | -
Methylmalonyl-CoA mutase | Succinyl-CoA -> (R)-Methylmalonyl-CoA | cytosol | 5.4.99.2 | (H16_B1841 and H16_B1842 and H16_A0280) or (H16_B1841 and H16_B1842 and H16_A1949) | -
leucine dehydrogenase | H2O + L-Leucine + NAD+ <-> H+ + 4-Methyl-2-oxopentanoate + Nicotinamide adenine dinucleotide -reduced + Ammonium | cytosol | 1.4.1.9 | H16_B0449 | -
dihydrolipoyllysine-residue (2-methylpropanoyl)transferase | CoA + S-(2-Methylbutanoyl)-dihydrolipoamide-E -> Dihydrolipoamide-E + (S)-2-Methylbutanoyl-CoA | cytosol | 2.3.1.168 | H16_B2235 | -
acyl-CoA dehydrogenase | (S)-2-Methylbutanoyl-CoA + FAD + H+ <-> FADH2 + 2-Methylbut-2-enoyl-CoATiglyl-CoA | cytosol | 1.3.99.3 | H16_B0660 or H16_A0101 or H16_B0661 or H16_B0400 or H16_B0664 or H16_B0683 or H16_B0665 or H16_B0909 or H16_A0863 or H16_B1481 or H16_B0975 or H16_B0938 or H16_A2596 or H16_B0379 or H16_B0396 or H16_B0913 or H16_B0356 or H16_B0395 or H16_B0087 or H16_A2458 or H16_A0816 or H16_B1332 or H16_B0751 or H16_B0580 or H16_A1530 or H16_B0014 or H16_B0676 or H16_A0460 or H16_B0849 or H16_B2158 or H16_A1067 or H16_B0360 or H16_B2157 or H16_B1826 or H16_B1367 or H16_B0721 or H16_A1068 or H16_B0722 or H16_B1192 or H16_B0383 or H16_B0384 or H16_A0843 or H16_B0703 or H16_B0704 or H16_B1694 | -
butyryl-CoA dehydrogenase | Oxygen + 2 (S)-2-Methylbutanoyl-CoA -> 2 2-Methylbut-2-enoyl-CoATiglyl-CoA + 2 H2O | cytosol | 1.3.99.2 | H16_B1371 or H16_B0850 or H16_B0752 or H16_A0172 or H16_B0485 | -
dihydrolipoyllysine-residue (2-methylpropanoyl)transferase | CoA + S-(2-Methylpropionyl)-dihydrolipoamide-E -> 2-Methylpropanoyl-CoA + Dihydrolipoamide-E | cytosol | 2.3.1.168 | H16_B2235 | -
butyryl-CoA dehydrogenase | 2 2-Methylpropanoyl-CoA + Oxygen -> 2 H2O + 2 2-Methylprop-2-enoyl-CoA | cytosol | 1.3.99.2 | H16_B1371 or H16_B0850 or H16_B0752 or H16_A0172 or H16_B0485 | -
acyl-CoA dehydrogenase | 2-Methylpropanoyl-CoA + FAD + H+ <-> FADH2 + 2-Methylprop-2-enoyl-CoA | cytosol | 1.3.99.3 | H16_B0660 or H16_A0101 or H16_B0661 or H16_B0400 or H16_B0664 or H16_B0683 or H16_B0665 or H16_B0909 or H16_A0863 or H16_B1481 or H16_B0975 or H16_B0938 or H16_A2596 or H16_B0379 or H16_B0396 or H16_B0913 or H16_B0356 or H16_B0395 or H16_B0087 or H16_A2458 or H16_A0816 or H16_B1332 or H16_B0751 or H16_B0580 or H16_A1530 or H16_B0014 or H16_B0676 or H16_A0460 or H16_B0849 or H16_B2158 or H16_A1067 or H16_B0360 or H16_B2157 or H16_B1826 or H16_B1367 or H16_B0721 or H16_A1068 or H16_B0722 or H16_B1192 or H16_B0383 or H16_B0384 or H16_A0843 or H16_B0703 or H16_B0704 or H16_B1694 | -
dihydrolipoyllysine-residue (2-methylpropanoyl)transferase | CoA + S-(3-Methylbutanoyl)-dihydrolipoamide-E -> Dihydrolipoamide-E + 3-Methylbutanoyl-CoA | cytosol | 2.3.1.168 | H16_B2235 | -
acyl-CoA dehydrogenase | H+ + FAD + 3-Methylbutanoyl-CoA <-> 3-Methylcrotonyl-CoA + FADH2 | cytosol | 1.3.99.3 | H16_B0660 or H16_A0101 or H16_B0661 or H16_B0400 or H16_B0664 or H16_B0683 or H16_B0665 or H16_B0909 or H16_A0863 or H16_B1481 or H16_B0975 or H16_B0938 or H16_A2596 or H16_B0379 or H16_B0396 or H16_B0913 or H16_B0356 or H16_B0395 or H16_B0087 or H16_A2458 or H16_A0816 or H16_B1332 or H16_B0751 or H16_B0580 or H16_A1530 or H16_B0014 or H16_B0676 or H16_A0460 or H16_B0849 or H16_B2158 or H16_A1067 or H16_B0360 or H16_B2157 or H16_B1826 or H16_B1367 or H16_B0721 or H16_A1068 or H16_B0722 or H16_B1192 or H16_B0383 or H16_B0384 or H16_A0843 or H16_B0703 or H16_B0704 or H16_B1694 | -
isovaleryl-CoA dehydrogenase | H+ + FAD + 3-Methylbutanoyl-CoA -> 3-Methylcrotonyl-CoA + FADH2 | cytosol | 1.3.99.10 | H16_A1972 or H16_A1291 or H16_A0167 | -

Genes: H16_A0272, H16_B1657, H16_A1239, H16_B1190, H16_A1562, H16_B1750, H16_A0477, H16_A2619, H16_A2133, H16_B1371, H16_B0850, H16_B0752, H16_A0172, H16_B0485, H16_B0660, H16_A0101, H16_B0661, H16_B0400, H16_B0664, H16_B0683, H16_B0665, H16_B0909, H16_A0863, H16_B1481, H16_B0975, H16_B0938, H16_A2596, H16_B0379, H16_B0396, H16_B0913, H16_B0356, H16_B0395, H16_B0087, H16_A2458, H16_A0816, H16_B1332, H16_B0751, H16_B0580, H16_A1530, H16_B0014, H16_B0676, H16_A0460, H16_B0849, H16_B2158, H16_A1067, H16_B0360, H16_B2157, H16_B1826, H16_B1367, H16_B0721, H16_A1068, H16_B0722, H16_B1192, H16_B0383, H16_B0384, H16_A0843, H16_B0703, H16_B0704, H16_B1694, H16_A0856, H16_A0845, H16_A0462, H16_B0200, H16_A1290, H16_A3551, H16_B1841, H16_B1842, H16_A0280, H16_A1949, H16_B0833, H16_B1735, H16_B2444, H16_A0745, H16_A1114, H16_B1534, H16_B0212, H16_B1835, H16_A0232, H16_B0421, H16_B0737, H16_B1751, H16_A1495, H16_B1960, H16_B0449, H16_B2235, H16_A1972, H16_A1291, H16_A0167

Subsystem: Valine, Leucine and Isoleucine degradation